One subsystem of AGORA2 Escherichia coli 3 2303, a genome-scale metabolic model of Escherichia coli 3 2303, version 2.01: 8 reactions and 21 genes.

1. N-acetylglutamate synthase, EC 2.3.1.1
   Acetyl-CoA + L-glutamate → N-acetyl-L-glutamate(2-) + CoA + H+  (cytosol)
   Genes: 869691.4.2083_1.peg

2. Acetylornithine deacetylase, reversible, EC 3.5.1.14, 3.5.1.16
   N(2)-acetyl-L-ornithine + H2O ⇌ Acetate + Ornithine  (cytosol)
   Genes: 869691.4.1805_10.peg or 869691.4.2236.peg or 869691.4.3365.peg or 869691.4.992.peg

3. Glycine Amidinotransferase, Cytosolic, EC 2.1.4.1
   L-arginine + Glycine ⇌ guanidinoacetic acid + Ornithine  (cytosol)
   Genes: EC32303_RS11555 or EC32303_RS09365 or WP_000130189.1 or EC32303_RS22495 or WP_001003697.1 or EC32303_RS12250

4. ornithine carbamoyltransferase, EC 2.1.3.3
   Carbamoyl phosphate + Ornithine ⇌ L-citrulline + H+ + phosphate  (cytosol)
   Genes: 869691.4.3819_21.peg

5. Ornithine Decarboxylase, EC 4.1.1.17
   H+ + Ornithine → CO2 + Putrescine  (cytosol)
   Genes: (WP_001326492.1 or EC32303_RS00305 or EC32303_RS21735 or WP_000040192.1) or (EC32303_RS13235 or WP_001120711.1)

6. Spermidine Synthase, EC 2.5.1.16
   S-Adenosylmethioninamine + Putrescine → 5-Methylthioadenosine + H+ + Spermidine  (cytosol)
   Genes: EC32303_RS09880 or WP_000956207.1

7. N-acetyl-g-glutamyl-phosphate reductase, EC 1.2.1.38
   2-acetamido-5-oxopentanoate + NADP+ + phosphate ⇌ N-acetyl-L-gamma-glutamyl phosphate(3-) + H+ + NADPH  (cytosol)
   Genes: 869691.4.2251.peg

8. L-Glutamate 5-Semialdehyde Dehydratase (Spontaneous)
   L-Glutamate 5-semialdehyde → 1-Pyrroline-5-carboxylate + H2O + H+  (cytosol)

Subsystem: Urea cycle